One subsystem of Lactobacillus sp. UMNPBX18 (Tjmoutinho/Lactobacillus), a genome-scale metabolic model of Lactobacillus sp. UMNPBX18: 6 reactions and 3 genes.
The model file names no subsystems; reactions are grouped by the subsystem or pathway that their identifiers have in BiGG, VMH, KEGG or MetaCyc, so a group may be only a fragment of its pathway.

reaction | equation | compartment | EC | gene rule | PMID
D-erythrose 4-phosphate:NAD+ oxidoreductase | H2O + NAD + D-Erythrose4-phosphate -> NADH + 2 H+ + 4-Phosphoerythronate | cytosol | 1.2.1.72 | 2042029_._3_._peg_._226 | -
ATP:pyridoxal 5'-phosphotransferase | ATP + Pyridoxal <-> ADP + Pyridoxal phosphate + H+ | cytosol | 2.7.1.35 | 2042029_._3_._peg_._103 | -
O-Phospho-4-hydroxy-L-threonine phospho-lyase (adding water) | H2O + 4-(Phosphonooxy)-threonine -> Phosphate + 4-Hydroxy-L-threonine | cytosol | 4.2.3.1 | 2042029_._3_._peg_._101 | -
ATP:pyridoxine 5'-phosphotransferase | ATP + Pyridoxol <-> ADP + H+ + Pyridoxine phosphate | cytosol | 2.7.1.-, 2.7.1.35 | 2042029_._3_._peg_._103 | -
ATP:pyridoxal 5'-phosphotransferase | ATP + PM <-> ADP + H+ + Pyridoxamine phosphate | cytosol | 2.7.1.35 | 2042029_._3_._peg_._103 | -
Pyridoxal 5-phosphate synthase | L-Glutamine + Glyceraldehyde3-phosphate + D-Ribulose5-phosphate -> 3 H2O + Phosphate + Pyridoxal phosphate + L-Glutamate + H+ | cytosol | - | - | -

Genes: 2042029_._3_._peg_._226, 2042029_._3_._peg_._103, 2042029_._3_._peg_._101

Subsystem: Vitamin B6 metabolism